Propanoate metabolism in Neisseria sicca C2010005502
Subsystem of AGORA2 Neisseria sicca C2010005502, a genome-scale metabolic model of Neisseria sicca C2010005502, version 2.01. It holds 8 reactions and 10 genes.
Reactions are grouped by the subsystem they have in other AGORA2 strains.

reaction | equation | compartment | EC | gene rule | PMID
Acetoacetyl Coenzyme A:Acetate Coa-Transferase | Acetoacetate + ATP + CoA → Acetoacetyl-CoA + AMP + Diphosphate | cytoplasm | 6.2.1.16 | unknown gene and (DBZ16_RS08125 or DBZ16_RS04380) | -
2-Oxobutanoate formate lyase | 2-Oxobutanoate + CoA → Formate + Propanoyl-CoA | cytoplasm | 2.3.1.54 | DBZ16_RS03795 | -
2-Methylcitrate Synthase | H2O + Oxaloacetate + Propanoyl-CoA → 2-methylcitrate(3-) + CoA + H+ | cytoplasm | 2.3.3.5 | DBZ16_RS12170 | -
2-methylcitrate dehydratase | 2-methylcitrate(3-) → (Z)-but-2-ene-1,2,3-tricarboxylate + H2O | cytoplasm | 4.2.1.79 | DBZ16_RS12165 | -
2-Methylisocitrate Dehydratase | (Z)-but-2-ene-1,2,3-tricarboxylate + H2O ⇌ (2S,3R)-3-hydroxybutane-1,2,3-tricarboxylate | cytoplasm | 4.2.1.99 | DBZ16_RS04155 | -
methylisocitrate lyase | (2S,3R)-3-hydroxybutane-1,2,3-tricarboxylate ⇌ Pyruvate + Succinate | cytoplasm | 4.1.3.30 | DBZ16_RS12175 | -
Phosphate acetyltransferase | phosphate + Propanoyl-CoA → CoA + Propanoyl phosphate | cytoplasm | 2.3.1.8 | DBZ16_RS07395 | -
Propionate kinase | ADP + Propanoyl phosphate ⇌ ATP + Propionate | cytoplasm | 2.7.2.1 | DBZ16_RS12150 or DBZ16_RS11065 | -